A KEGG organism pathway
Organism: Escherichia coli O55:H7 RM12579 (EPEC) (Prokaryotes > Bacteria > Enterobacteria > Escherichia)
Projected from a reference pathway through KEGG orthologs, so not all of it need apply to this organism.
Only part of this genome's gene assignments is listed here.

Reaction sequence 1 (genes listed for only part of it):
1. Sulfur-carrier protein => Adenylyl-[sulfur-carrier protein]. Sulfur-carrier protein + ATP <=> Adenylyl-[sulfur-carrier protein] + Diphosphate (R07459, EC 2.7.7.73). Catalysed by sulfur carrier protein ThiS adenylyltransferase: ECO55CA74_23020.
2. Adenylyl-[sulfur-carrier protein] => Thiocarboxy-[sulfur-carrier protein]. [Enzyme]-S-sulfanylcysteine + Adenylyl-[sulfur-carrier protein] + Reduced acceptor <=> AMP + Thiocarboxy-[sulfur-carrier protein] + [Enzyme]-cysteine + Acceptor (R07461, EC 2.8.1.4). Catalysed by tRNA uracil 4-sulfurtransferase: ECO55CA74_02600.
3. New starting compound: L-Tyrosine => Iminoglycine. L-Tyrosine + S-Adenosyl-L-methionine + Reduced acceptor <=> Iminoglycine + 4-Cresol + 5'-Deoxyadenosine + L-Methionine + Acceptor (R10246, EC 4.1.99.19). Catalysed by 2-iminoacetate synthase: thiH (ECO55CA74_23005).
4. 1-Deoxy-D-xylulose 5-phosphate + Iminoglycine + Thiocarboxy-[sulfur-carrier protein] => 2-[(2R,5Z)-2-Carboxy-4-methylthiazol-5(2H)-ylidene]ethyl phosphate. 1-Deoxy-D-xylulose 5-phosphate + Iminoglycine + Thiocarboxy-[sulfur-carrier protein] <=> 2-[(2R,5Z)-2-Carboxy-4-methylthiazol-5(2H)-ylidene]ethyl phosphate + Sulfur-carrier protein + 2 H2O (R10247, EC 2.8.1.10). Catalysed by thiazole synthase: thiG (ECO55CA74_23010).
5. 2-[(2R,5Z)-2-Carboxy-4-methylthiazol-5(2H)-ylidene]ethyl phosphate => 2-(2-Carboxy-4-methylthiazol-5-yl)ethyl phosphate. Reaction R09977.
6. New starting compound: Aminoimidazole ribotide => 4-Amino-2-methyl-5-(phosphooxymethyl)pyrimidine. Aminoimidazole ribotide + S-Adenosyl-L-methionine <=> 4-Amino-2-methyl-5-(phosphooxymethyl)pyrimidine + 5'-Deoxyadenosine + L-Methionine + Formate + CO (R03472, EC 4.1.99.17). Catalysed by phosphomethylpyrimidine synthase: ECO55CA74_23030.
7. 4-Amino-2-methyl-5-(phosphooxymethyl)pyrimidine => 4-Amino-5-hydroxymethyl-2-methylpyrimidine diphosphate. ATP + 4-Amino-2-methyl-5-(phosphooxymethyl)pyrimidine <=> ADP + 4-Amino-5-hydroxymethyl-2-methylpyrimidine diphosphate (R04509, EC 2.7.4.7). Catalysed by hydroxymethylpyrimidine/phosphomethylpyrimidine kinase: ECO55CA74_12685.
8. 4-Amino-5-hydroxymethyl-2-methylpyrimidine diphosphate + 2-(2-Carboxy-4-methylthiazol-5-yl)ethyl phosphate => Thiamin monophosphate. 4-Amino-5-hydroxymethyl-2-methylpyrimidine diphosphate + 2-(2-Carboxy-4-methylthiazol-5-yl)ethyl phosphate <=> Thiamin monophosphate + Diphosphate + CO2 (R10712, EC 2.5.1.3). Catalysed by thiamine-phosphate pyrophosphorylase: ECO55CA74_23025.
9. Thiamin monophosphate => Thiamin diphosphate. ATP + Thiamin monophosphate <=> ADP + Thiamin diphosphate (R00617, EC 2.7.4.16). Catalysed by thiamine-monophosphate kinase: ECO55CA74_02560.

Reaction sequence 2:
1. 5-(2-Hydroxyethyl)-4-methylthiazole => 4-Methyl-5-(2-phosphooxyethyl)thiazole. ATP + 5-(2-Hydroxyethyl)-4-methylthiazole <=> ADP + 4-Methyl-5-(2-phosphooxyethyl)thiazole (R04448, EC 2.7.1.50). Catalysed by hydroxyethylthiazole kinase: ECO55CA74_12690.
2. New starting compound: 4-Amino-5-hydroxymethyl-2-methylpyrimidine => 4-Amino-2-methyl-5-(phosphooxymethyl)pyrimidine. ATP + 4-Amino-5-hydroxymethyl-2-methylpyrimidine <=> ADP + 4-Amino-2-methyl-5-(phosphooxymethyl)pyrimidine (R03471, EC 2.7.1.49). Catalysed by hydroxymethylpyrimidine/phosphomethylpyrimidine kinase: ECO55CA74_12685.
3. 4-Amino-2-methyl-5-(phosphooxymethyl)pyrimidine => 4-Amino-5-hydroxymethyl-2-methylpyrimidine diphosphate. Reaction R04509 (ECO55CA74_12685), as in step 7 of reaction sequence 1.
4. 4-Amino-5-hydroxymethyl-2-methylpyrimidine diphosphate + 4-Methyl-5-(2-phosphooxyethyl)thiazole => Thiamin monophosphate. 4-Amino-5-hydroxymethyl-2-methylpyrimidine diphosphate + 4-Methyl-5-(2-phosphooxyethyl)thiazole <=> Diphosphate + Thiamin monophosphate (R03223, EC 2.5.1.3). Catalysed by thiamine-phosphate pyrophosphorylase: ECO55CA74_23025.

Further reactions:
  Thiamin monophosphate => Thiamine. Thiamin monophosphate + H2O <=> Thiamine + Orthophosphate (R02135, EC 3.1.3.1, 3.1.3.100). Catalysed by alkaline phosphatase: ECO55CA74_02370; ribosome biogenesis GTPase / thiamine phosphate phosphatase: ECO55CA74_23925.
  Thiamin diphosphate => Thiamin monophosphate. Thiamin diphosphate + H2O <=> Thiamin monophosphate + Orthophosphate (R00615, EC 3.6.1.-). Catalysed by ribosome biogenesis GTPase / thiamine phosphate phosphatase: ECO55CA74_23925.
  Thiamin diphosphate => Thiamin triphosphate. Thiamin diphosphate + ADP <=> Thiamin triphosphate + AMP (R11319, EC 2.7.4.3). Catalysed by adenylate kinase: adk (ECO55CA74_02860).
  Thiamine => Thiamin monophosphate. ATP + Thiamine <=> ADP + Thiamin monophosphate (R02134, EC 2.7.1.89). Catalysed by thiamine kinase: thiK (ECO55CA74_06665).
  D-Glyceraldehyde 3-phosphate + Pyruvate => 1-Deoxy-D-xylulose 5-phosphate. Pyruvate + D-Glyceraldehyde 3-phosphate <=> 1-Deoxy-D-xylulose 5-phosphate + CO2 (R05636, EC 2.2.1.7). Catalysed by 1-deoxy-D-xylulose-5-phosphate synthase: ECO55CA74_02585.
  [Enzyme]-cysteine + L-Cysteine => [Enzyme]-S-sulfanylcysteine. [Enzyme]-cysteine + L-Cysteine <=> [Enzyme]-S-sulfanylcysteine + L-Alanine (R07460, EC 2.8.1.7). Catalysed by cysteine desulfurase: ECO55CA74_15140.

Name of this pathway: Thiamine metabolism - Escherichia coli O55:H7 RM12579 (EPEC)
KEGG pathway elr00730
Class: Metabolism > Metabolism of cofactors and vitamins

Modules complete in this genome:
  Thiamine biosynthesis, prokaryotes, AIR (+ DXP/tyrosine) => TMP/TPP (M00127)
  Thiamine salvage pathway, HMP/HET => TMP (M00899)
